# Cardiolipin Biosynthesis CL(i-12:0/18:0/21:0/24:0) (SMP0239939)

Organism: Homo sapiens
Category: Metabolite Pathway / Metabolic

## Reactions among these elements
1. Dihydroxyacetone phosphate + NADH => Glycerol 3-phosphate + NAD; catalyst: Glycerol-3-phosphate dehydrogenase [NAD(+)], cytoplasmic (GPD1)
2. Isododecanoyl-CoA + Glycerol 3-phosphate => Coenzyme A + LysoPA(i-12:0/0:0); catalyst: Glycerol-3-phosphate acyltransferase (GPAM)

## Proteins
Glycerol-3-phosphate dehydrogenase [NAD(+)], cytoplasmic (GPD1, P21695); 1-Acyl-sn-glycerol-3-phosphate acyltransferase epsilon (AGPAT5, Q9NUQ2); Phosphatidate cytidylyltransferase 2 (CDS2, O95674); CDP-diacylglycerol--glycerol-3-phosphate 3-phosphatidyltransferase, mitochondrial (PGS1, Q32NB8); Phosphatidylglycerophosphatase and protein-tyrosine phosphatase 1 (PTPMT1, Q8WUK0); Cardiolipin synthase (CRLS1, Q9UJA2); Glycerol-3-phosphate acyltransferase

## Genes in the diagram
GPAM

## Metabolites
Coenzyme A; Cytidine monophosphate; Cytidine triphosphate; Dihydroxyacetone phosphate; Glycerol 3-phosphate; Hydrogen Ion; Isododecanoyl-CoA; LysoPA(i-12:0/0:0); NAD; NADH; PG(16:0/16:0); Phosphate; Pyrophosphate; Stearoyl-CoA; Water

## Description
Cardiolipin (CL) is an important component of the inner mitochondrial membrane where it constitutes about 20% of the total lipid composition. It is essential for the optimal function of numerous enzymes that are involved in mitochondrial energy metabolism (Wikipedia). Cardiolipin biosynthesis occurs mainly in the mitochondria, but there also exists an alternative synthesis route for CDP-diacylglycerol that takes place in the endoplasmic reticulum. This second route may supplement this pathway. All membrane-localized enzymes are coloured dark green in the image. First, dihydroxyacetone phosphate (or glycerone phosphate) from glycolysis is used by the cytosolic enzyme glycerol-3-phosphate dehydrogenase [NAD(+)] to synthesize sn-glycerol 3-phosphate. Second, the mitochondrial outer membrane enzyme glycerol-3-phosphate acyltransferase esterifies an acyl-group to the sn-1 position of sn-glycerol 3-phosphate to form 1-acyl-sn-glycerol 3-phosphate (lysophosphatidic acid or LPA). Third, the enzyme 1-acyl-sn-glycerol-3-phosphate acyltransferase converts LPA into phosphatidic acid (PA or 1,2-diacyl-sn-glycerol 3-phosphate) by esterifying an acyl-group to the sn-2 position of the glycerol backbone. PA is then transferred to the inner mitochondrial membrane to continue cardiolipin synthesis. Fourth, magnesium-dependent phosphatidate cytidylyltransferase catalyzes the conversion of PA into CDP-diacylglycerol. Fifth, CDP-diacylglycerol--glycerol-3-phosphate 3-phosphatidyltransferase synthesizes phosphatidylglycerophosphate (PGP). Sixth, phosphatidylglycerophosphatase and protein-tyrosine phosphatase dephosphorylates PGP to form phosphatidylglycerol (PG). Last, cardiolipin synthase catalyzes the synthesis of cardiolipin by transferring a phosphatidyl group from a second CDP-diacylglycerol to PG. It requires a divalent metal cation cofactor.

## References
PMID 16678169, PMID 21173190, PMID 22409430, PMID 18238778, PMID 24549054, PMID 7772607, PMID 14702039, PMID 17974005